One subsystem of 2702.104 (emmamglass/Gardnerella_Pangenome), a genome-scale metabolic model of Gardnerella vaginalis: 8 reactions and 9 genes.
The model file names no subsystems; reactions are grouped by the subsystem or pathway that their identifiers have in BiGG, VMH, KEGG or MetaCyc, so a group may be only a fragment of its pathway.
The model names genes by KEGG entries, such as gvg:HMPREF0421_21285. These are probably homologs, not this organism's own genes.

reaction | equation | compartment | EC | gene rule | PMID
Acetaldehyde Dehydrogenase (Acetylating) | NAD + CoA + Acetaldehyde <-> NADH + Acetyl-CoA + H+ | cytosol | 1.2.1.10 | gvg:HMPREF0421_21285 | -
trans-Cinnamate,NADH:oxygen oxidoreductase (2,3-hydroxylating) | (E)-Cinnamate + NADH + O2 + H+ -> cis-3-(3-Carboxyethenyl)-3,5-cyclohexadiene-1,2-diol + NAD | cytosol | 1.14.12.19 | tje:TJEJU_2939 | -
3-phenylpropanoate,NADH:oxygen oxidoreductase (2,3-hydroxylating) | Phenylpropanoate + NADH + O2 + H+ -> cis-3-(3-carboxyethyl)-3,5-cyclohexadiene-1,2-diol + NAD | cytosol | 1.14.12.19 | tje:TJEJU_2939 | -
Phenylalanine Transaminase | L-Glutamate + Phenylpyruvate <-> 2-Oxoglutarate + L-Phenylalanine | cytosol | 2.6.1.1, 2.6.1.5, 2.6.1.57 | gvg:HMPREF0421_21299 or gvh:HMPREF9231_1230 | -
2-phenylacetamide amidohydrolase | 2-Phenylacetamide + H2O + H+ <-> PACT + NH3 | cytosol | 3.5.1.4 | lagg:B0E33_10030 | -
Phenylacetate-Coa Ligase | ATP + CoA + PACT -> Phenylacetyl-CoA + PPi + AMP + 2 H+ | cytosol | 6.2.1.30 | dov:DSCO28_35770 or dwd:DSCW_47150 | -
N-Benzoylglycine amidohydrolase | Hippurate + H2O <-> Glycine + Benzoate | cytosol | 3.5.1.32 | spe:Spro_3206 | -
Phenylpyruvate keto-enol-isomerase | Phenylpyruvate <-> enol-Phenylpyruvate | cytosol | 5.3.2.1 | nop:Nos7524_1812 | -

Genes: gvg:HMPREF0421_21285, tje:TJEJU_2939, gvg:HMPREF0421_21299, gvh:HMPREF9231_1230, lagg:B0E33_10030, spe:Spro_3206, dov:DSCO28_35770, dwd:DSCW_47150, nop:Nos7524_1812

Subsystem: Phenylalanine metabolism